One subsystem of Arabidopsis_CoreModel (ankueken/SCC), a genome-scale metabolic model of Arabidopsis thaliana: 9 reactions and 10 genes.

1. cellulose synthase_k1, EC 2.4.1.12
   H2O, water [cytosol] + UDP-Glucose [cytosol] + Enzyme_GPR_202 => Enzyme_GPR_202_complex
   Genes: CESA1 [AT4G32410] or CESA2 [AT4G39350] or CEV1 [AT5G05170] or CESA4 [AT5G44030] or CESA5 [AT5G09870] or CESA6 [AT5G64740] or IRX3 [AT5G17420] or IRX1 [AT4G18780] or CESA9 [AT2G21770] or CESA10 [AT2G25540]

2. cellulose synthase_k1, EC 2.4.1.12
   Enzyme_GPR_202_complex => H2O, water [cytosol] + UDP-Glucose [cytosol] + Enzyme_GPR_202
   Genes: CESA1 [AT4G32410] or CESA2 [AT4G39350] or CEV1 [AT5G05170] or CESA4 [AT5G44030] or CESA5 [AT5G09870] or CESA6 [AT5G64740] or IRX3 [AT5G17420] or IRX1 [AT4G18780] or CESA9 [AT2G21770] or CESA10 [AT2G25540]

3. cellulose synthase_k1, EC 2.4.1.12
   UDP-Glucose [cytosol] + Cellulose, 1 repeat units [cytosol] + Enzyme_GPR_202 => Enzyme_GPR_202_complex
   Genes: CESA1 [AT4G32410] or CESA2 [AT4G39350] or CEV1 [AT5G05170] or CESA4 [AT5G44030] or CESA5 [AT5G09870] or CESA6 [AT5G64740] or IRX3 [AT5G17420] or IRX1 [AT4G18780] or CESA9 [AT2G21770] or CESA10 [AT2G25540]

4. cellulose synthase_k2, EC 2.4.1.12
   Enzyme_GPR_202_complex => Uridine diphosphate [cytosol] + Cellulose, 1 repeat units [cytosol] + Enzyme_GPR_202
   Genes: CESA1 [AT4G32410] or CESA2 [AT4G39350] or CEV1 [AT5G05170] or CESA4 [AT5G44030] or CESA5 [AT5G09870] or CESA6 [AT5G64740] or IRX3 [AT5G17420] or IRX1 [AT4G18780] or CESA9 [AT2G21770] or CESA10 [AT2G25540]

5. cellulose synthase_k1, EC 2.4.1.12
   UDP-Glucose [cytosol] + Cellulose, 2 repeat units [cytosol] + Enzyme_GPR_202 => Enzyme_GPR_202_complex
   Genes: CESA1 [AT4G32410] or CESA2 [AT4G39350] or CEV1 [AT5G05170] or CESA4 [AT5G44030] or CESA5 [AT5G09870] or CESA6 [AT5G64740] or IRX3 [AT5G17420] or IRX1 [AT4G18780] or CESA9 [AT2G21770] or CESA10 [AT2G25540]

6. cellulose synthase_k1, EC 2.4.1.12
   Enzyme_GPR_202_complex => UDP-Glucose [cytosol] + Cellulose, 1 repeat units [cytosol] + Enzyme_GPR_202
   Genes: CESA1 [AT4G32410] or CESA2 [AT4G39350] or CEV1 [AT5G05170] or CESA4 [AT5G44030] or CESA5 [AT5G09870] or CESA6 [AT5G64740] or IRX3 [AT5G17420] or IRX1 [AT4G18780] or CESA9 [AT2G21770] or CESA10 [AT2G25540]

7. cellulose synthase_k2, EC 2.4.1.12
   Enzyme_GPR_202_complex => Uridine diphosphate [cytosol] + Cellulose, 2 repeat units [cytosol] + Enzyme_GPR_202
   Genes: CESA1 [AT4G32410] or CESA2 [AT4G39350] or CEV1 [AT5G05170] or CESA4 [AT5G44030] or CESA5 [AT5G09870] or CESA6 [AT5G64740] or IRX3 [AT5G17420] or IRX1 [AT4G18780] or CESA9 [AT2G21770] or CESA10 [AT2G25540]

8. cellulose synthase_k1, EC 2.4.1.12
   Enzyme_GPR_202_complex => UDP-Glucose [cytosol] + Cellulose, 2 repeat units [cytosol] + Enzyme_GPR_202
   Genes: CESA1 [AT4G32410] or CESA2 [AT4G39350] or CEV1 [AT5G05170] or CESA4 [AT5G44030] or CESA5 [AT5G09870] or CESA6 [AT5G64740] or IRX3 [AT5G17420] or IRX1 [AT4G18780] or CESA9 [AT2G21770] or CESA10 [AT2G25540]

9. cellulose synthase_k2, EC 2.4.1.12
   Enzyme_GPR_202_complex => Uridine diphosphate [cytosol] + Cellulose, 3 repeat units [cytosol] + Enzyme_GPR_202
   Genes: CESA1 [AT4G32410] or CESA2 [AT4G39350] or CEV1 [AT5G05170] or CESA4 [AT5G44030] or CESA5 [AT5G09870] or CESA6 [AT5G64740] or IRX3 [AT5G17420] or IRX1 [AT4G18780] or CESA9 [AT2G21770] or CESA10 [AT2G25540]

Genes: CESA1, CESA2, CEV1, CESA4, CESA5, CESA6, IRX3, IRX1, CESA9, CESA10

Subsystem: cellulose synthesis